Vitamin B2 metabolism in Blautia nov ERR2221410
Subsystem of AGORA2 Blautia nov ERR2221410, a genome-scale metabolic model of Blautia nov ERR2221410, version 2.01. It holds 3 reactions and 4 genes.

reaction | equation | compartment | EC | gene rule | PMID
GTP diphosphokinase | ATP + GTP → AMP + Guanosine 3-diphosphate 5-triphosphate + H+ | cytosol | 2.7.6.5 | ERR2221410.contigs.RAST.CDS.1374 or (ERR2221410.contigs.RAST.CDS.2634 or ERR2221410.contigs.RAST.CDS.1241) | -
Riboflavin Kinase | ATP + Riboflavin → ADP + FMN + H+ | cytosol | 2.7.1.26 | ERR2221410.contigs.RAST.CDS.1857 and ERR2221410.contigs.RAST.CDS.1857 | -
FMN Adenylyltransferase | ATP + FMN + H+ → FAD + Diphosphate | cytosol | 2.7.7.2 | ERR2221410.contigs.RAST.CDS.1857 and ERR2221410.contigs.RAST.CDS.1857 | -

Genes: ERR2221410.contigs.RAST.CDS.1857, ERR2221410.contigs.RAST.CDS.1374, ERR2221410.contigs.RAST.CDS.2634, ERR2221410.contigs.RAST.CDS.1241